One subsystem of GCA_000297775.1 (dienerlab/2026_strain_course), a genome-scale metabolic model of an organism or community that the file does not name: 4 reactions and 3 genes.

1. (S)-malate:NAD+ oxidoreductase (decarboxylating), EC 1.1.1.38
   NAD + L-Malate -> NADH + CO2 + Pyruvate  (cytosol)
   Genes: JH815514_1_83
   KEGG R00214; MetaNetX MNXR101446

2. oxaloacetate carboxy-lyase (pyruvate-forming), EC 1.1.1.38
   H+ + Oxaloacetate -> CO2 + Pyruvate  (cytosol)
   Genes: JH815514_1_83
   KEGG R00217; MetaNetX MNXR102097

3. Acetaldehyde:NADP+ oxidoreductase, EC 1.2.1.4
   H2O + NADP + Acetaldehyde -> 2 H+ + NADPH + Acetate  (cytosol)
   Genes: JH815515_1_68 or JH815516_1_188
   KEGG R00711; MetaNetX MNXR95750

4. 6-Oxohexanoate:NADP oxidoreductase, EC 1.2.1.4
   H2O + NADP + 6-Oxohexanoate <-> 2 H+ + NADPH + Adipate  (cytosol)
   Genes: JH815515_1_68 or JH815516_1_188
   KEGG R05099; MetaNetX MNXR109317

Subsystem: L-carnitine degradation III